One subsystem of blankName (saracardoso/Metabolic_Models), a genome-scale metabolic model of Homo sapiens: 57 reactions and 31 genes.

reaction | equation | compartment | EC | gene rule | PMID
MAR01437 | acetoacetyl-CoA + acetyl-CoA + H2O -> CoA + H+ + HMG-CoA | cytosol | 2.3.3.10 | HMGCS1 | 7913309, 11087424, 11108725, 1358203, 7893153
MAR01451 | (R)-5-diphosphomevalonate + ATP -> ADP + CO2 + isopentenyl-pPP + Pi | cytosol | 4.1.1.33 | MVD | 8626466, 11108725, 12121718, 12520181, 12736493, 12913254, 14972328, 15467276, 17180682, 8626466, 9375384
MAR01457 | dimethylallyl-PP + isopentenyl-pPP -> geranyl-PP + PPi | cytosol | 2.5.1.1, 2.5.1.10, 2.5.1.29 | GGPS1 or FDPS | 10026212, 9741684, 16684881, 11108725, 12121718, 17180682, 7295734, 8119922, 8188698
MAR01460 | geranyl-PP + isopentenyl-pPP -> farnesyl-PP + PPi | cytosol | 2.5.1.1, 2.5.1.10, 2.5.1.29 | GGPS1 or FDPS | 10026212, 9741684, 16684881, 11108725, 12121718, 17180682, 7295734, 8119922, 8188698
MAR01531 | H+ + NADH + O2 + provitamin D3 -> 27alpha-hydroxy-7-dehydrocholesterol + H2O + NAD+ | cytosol | 1.14.13.15 | CYP27A1 | 11254748, 12581873
MAR01570 | H+ + NADPH + zymosterol -> cholestenol + NADP+ | cytosol | 1.3.1.72 | DHCR24 | 12162789, 9291139, 9638657
MAR01577 | HMG-CoA -> acetoacetate + acetyl-CoA | mitochondria | 4.1.3.4 | HMGCL or HMGCLL1 | 8440722, 164460, 8440722 Closed in the default model.
MAR01576 | acetoacetate + ATP + CoA -> acetoacetyl-CoA + AMP + PPi | mitochondria | 6.2.1.16 | AACS | 4073493
MAR03105 | acetoacetyl-CoA + CoA <-> 2 acetyl-CoA | peroxisome | 2.3.1.9 | ACAT2 | 10064897, 10806397, 1121274, 11330060, 15733928, 1679347, 16927236, 17236799, 1735445, 1979337, 3194209, 6131897, 6378901, 7911016, 8241273
MAR04630 | 2 H+ + HMG-CoA + 2 NADPH -> (R)-mevalonate + CoA + 2 NADP+ | peroxisome | 1.1.1.34 | HMGCR | 10698924, 11108725, 12454262, 3745272, 3883347 Closed in the default model.
Mevalonate Kinase (ATP) | (R)-mevalonate + ATP -> ADP + H+ + (R)-5-phosphomevalonate | peroxisome | 2.7.1.36 | MVK | 11111079
Phosphomevalonate Kinase | ATP + (R)-5-phosphomevalonate -> ADP + (R)-5-diphosphomevalonate | peroxisome | 2.7.4.2 | PMVK | 11111079
Diphosphomevalonate Decarboxylase | ATP + (R)-5-diphosphomevalonate -> ADP + CO2 + isopentenyl-pPP + Pi | peroxisome | 4.1.1.33 | MVD | 8188698
Dimethylallyltranstransferase | isopentenyl-pPP + dimethylallyl-PP -> PPi + geranyl-PP | peroxisome | 2.5.1.1 | FDPS | 8188698
Geranyltranstransferase | isopentenyl-pPP + geranyl-PP -> PPi + farnesyl-PP | peroxisome | 2.5.1.10 | FDPS | 8188698
Isopentenyl-Diphosphate D-Isomerase | isopentenyl-pPP <-> dimethylallyl-PP | peroxisome | 5.3.3.2 | IDI1 or IDI2 | 11111079
Hydroxymethylglutaryl Coenzyme A Lyase | HMG-CoA -> acetyl-CoA + acetoacetate | peroxisome | 4.1.3.4 | HMGCL | 11111079
Cytochrome P450 Lanosterol 14-Alpha-Demethylase (NADP) | 2 H+ + lanosterol + 3 NADPH + 3 O2 -> 4,4-dimethyl-5alpha-cholesta-8,14,24-trien-3beta-ol + formate + 4 H2O + 3 NADP+ | cytosol | 1.14.14.1 | CYP4F8 | 10405341
Cholesterol Monooxygenase | cholesterol + H+ + NADPH + O2 -> H2O + NADP+ + 20-hydroxycholesterol | mitochondria | - | - | 1525048 Closed in the default model.
Squalene Synthase | H+ + NADPH + 2 farnesyl-PP -> NADP+ + 2 PPi + squalene | endoplasmic reticulum | 2.5.1.21 | FDFT1 | 1318747
Squalene Epoxidase, Endoplasmic Reticular (NADP) | H+ + NADPH + O2 + squalene -> H2O + NADP+ + squalene 2,3-oxide | endoplasmic reticulum | 1.14.99.7 | SQLE | 1964954
Lanosterol Synthase | squalene 2,3-oxide -> lanosterol | endoplasmic reticulum | 5.4.99.7 | LSS | 17925399, 17925400, 18830876, 18830877
Lanosterol, NADPH:Oxygen Oxidoreductase (14-Methyl Cleaving) | 2 H+ + 3 NADPH + 3 O2 + lanosterol -> formate + 4 H2O + 3 NADP+ + 4,4-dimethyl-5alpha-cholesta-8,14,24-trien-3beta-ol | endoplasmic reticulum | 1.14.13.70 | CYP51A1 | 11969204, 7946524
C-14 Sterol Reductase | H+ + NADPH + 4,4-dimethyl-5alpha-cholesta-8,14,24-trien-3beta-ol -> NADP+ + 14-demethyllanosterol | endoplasmic reticulum | 1.3.1.70 | TM7SF2 | 16784888
C-4 Sterol Methyl Oxidase (4, 4-Dimethylzymosterol) | 3 H+ + 3 NADPH + 3 O2 + 14-demethyllanosterol -> 4 H2O + 3 NADP+ + 4alpha-carboxy-4beta-methyl-5alpha-cholesta-8,24-dien-3beta-ol | endoplasmic reticulum | 4.2.1.17 | MSMO1 | -
C-3 Sterol Dehydrogenase (4-Methylzymosterol) | NADP+ + 4alpha-carboxy-4beta-methyl-5alpha-cholesta-8,24-dien-3beta-ol -> CO2 + H+ + NADPH + 3-keto-4-methylzymosterol | endoplasmic reticulum | - | NSDHL | 10710235, 14506130
C-4 Methyl Sterol Oxidase | NADP+ + O2 + 3-keto-4-methylzymosterol -> CO2 + H+ + NADPH + Zymosterol Intermediate 2 | endoplasmic reticulum | - | NSDHL | -
C-3 Sterol Keto Reductase (Zymosterol) | H+ + NADPH + Zymosterol Intermediate 2 -> NADP+ + zymosterol | endoplasmic reticulum | 4.2.1.17 | HSD17B4 | 12829805
3-Beta-Hydroxysteroid-Delta (8), Delta (7)-Isomerase | zymosterol -> 5alpha-cholesta-7,24-dien-3beta-ol | endoplasmic reticulum | 5.3.3.5 | EBP | 10391219
Lathosterol Oxidase | H+ + NADPH + O2 + 5alpha-cholesta-7,24-dien-3beta-ol -> 2 H2O + NADP+ + 7-dehydrodesmosterol | endoplasmic reticulum | 1.3.3.2 | SC5D | 10344195
7-Dehydrocholesterol Reductase | H+ + NADPH + 7-dehydrodesmosterol -> NADP+ + desmosterol | endoplasmic reticulum | 1.3.1.21 | DHCR7 | 9465114
24-Dehydrocholesterol Reductase [Precursor] | FADH2 + desmosterol -> cholesterol + FAD | endoplasmic reticulum | 2.3.1.42 | DHCR24 | 17984220, 19520779, 19520780
Desmosterol Reductase | H+ + NADPH + desmosterol -> cholesterol + NADP+ | endoplasmic reticulum | - | DHCR24 | 17015489, 18216769, 6833883, 11229876
Lanosterol D24-Reductase | NADP+ + lathosterol <-> H+ + NADPH + 5alpha-cholesta-7,24-dien-3beta-ol | endoplasmic reticulum | 1.3.1.72 | DHCR24 | 7946524
Delta24-Sterol Reductase | H+ + NADPH + zymosterol <-> NADP+ + cholestenol | endoplasmic reticulum | 1.3.1.72 | DHCR24 | 12162789, 9291139, 9638657
3-Beta-Hydroxysteroid-Delta (8), Delta (7)-Isomerase | cholestenol -> lathosterol | endoplasmic reticulum | 5.3.3.5 | EBP | 10391219
Lathosterol Oxidase | H+ + NADPH + O2 + lathosterol -> 2 H2O + NADP+ + provitamin D3 | endoplasmic reticulum | 1.3.3.2 | SC5D or CYP7A1 | 10344195 Closed in the default model.
7-Dehydrocholesterol Reductase | H+ + NADPH + provitamin D3 -> cholesterol + NADP+ | endoplasmic reticulum | 1.3.1.21 | DHCR7 | 15670717
5Alpha-Cholest-7-En-3Beta-Ol Delta7-Delta8-Isomerase | lathosterol <-> cholestenol | endoplasmic reticulum | 5.3.3.5 | EBP | 12133002, 4475632, 5810070
C-4 Methyl Sterol Oxidase | NAD+ + O2 + 3-keto-4-methylzymosterol -> CO2 + H+ + NADH + Zymosterol Intermediate 2 | endoplasmic reticulum | - | MSMO1 or NSDHL | -
Hydroxysteroid (17-Beta) Dehydrogenase 7 | 3 H+ + NADP+ + 3-keto-4-methylzymosterol <-> NADPH + 4alpha-methylzymosterol | endoplasmic reticulum | 1.1.1.270 | HSD17B7 | 10544267, 12732193, 12829805
Biosynthesis of Steroids Enzyme Catalyzed | 2 H2O + 4alpha-methylzymosterol -> CO2 + 6 H+ + zymosterol | endoplasmic reticulum | - | - | 11108725
C-3 Sterol Dehydrogenase (4-Methylzymosterol) | NAD+ + 4alpha-carboxy-4beta-methyl-5alpha-cholesta-8,24-dien-3beta-ol -> CO2 + H+ + NADH + 3-keto-4-methylzymosterol | endoplasmic reticulum | - | NSDHL | 12829805
4, 4-Dimethyl-5A-Cholesta-8, 24-Dien-3B-Ol:NADP+ D14-Oxidoreductase | NADP+ + 14-demethyllanosterol <-> H+ + NADPH + 4,4-dimethyl-5alpha-cholesta-8,14,24-trien-3beta-ol | endoplasmic reticulum | 1.3.1.70 | TM7SF2 | 11969204, 7946524
Methylsterol Monooxygenase | H+ + NADPH + 2 O2 + 14-demethyllanosterol -> 2 H2O + NADP+ + 4alpha-carboxy-4beta-methyl-5alpha-cholesta-8,24-dien-3beta-ol | endoplasmic reticulum | 1.14.13.72 | - | 14653780, 6299366, 7430141
Presqualene Diphosphate:Farnesyl-Diphosphate Farnesyltransferase | H+ + NADPH + presqualene-PP <-> NADP+ + PPi + squalene | endoplasmic reticulum | 2.5.1.21 | FDFT1 | 10449533, 1527001, 7864626, 8509416
Farnesyl-Diphosphate:Farnesyl-Diphosphate Farnesyltransferase | 2 farnesyl-PP <-> PPi + presqualene-PP | endoplasmic reticulum | 2.5.1.21 | FDFT1 | 11108725, 1527001, 17180682, 7864626, 8509416
RE3180C | 3 24,25-dihydrolanosterol + CO2 <-> 2 H2O + 3 4,4-Dimethylcholesta-8(9),14-Dien-3Beta-Ol + 4 One Carbon Unit | cytosol | - | - | 11111101
Delta14-Sterol Reductase | H+ + NADPH + 4,4-Dimethylcholesta-8(9),14-Dien-3Beta-Ol <-> 4,4-dimethyl-5alpha-cholesta-8-en-3-beta-ol + NADP+ | cytosol | 1.3.1.70 | TM7SF2 | 11111101
RE3181C | CO2 + 3 lanosterol -> 3 4,4-dimethyl-5alpha-cholesta-8,14,24-trien-3beta-ol + 2 H2O + 4 One Carbon Unit | cytosol | - | - | 11111101
Hydrolysis of 1-Gamma-Linolenoyl-Cholesterol, Cholesterol-Ester (18:3, Delta 6, 9, 12) | H2O + 1-Gamma-Linolenoyl-Cholesterol, Cholesterol-Ester (18:3, Delta 6, 9, 12) -> cholesterol + gamma-linolenate + H+ | lysosome | 3.1.1.13 | LIPA or CEL | 377822 Closed in the default model.
Hydrolysis of 1-Linoleoyl-Cholesterol, Cholesterol-Ester (18:2, Delta 9, 12) | H2O + 1-Linoleoyl-Cholesterol, Cholesterol-Ester (18:2, Delta 9, 12) -> cholesterol + H+ + linoleate | lysosome | 3.1.1.13 | LIPA or CEL | 377822 Closed in the default model.
Hydrolysis of 1-Vaccenoyl-Cholesterol, Cholesterol-Ester (18:1, Delta 11) | H2O + 1-Vaccenoyl-Cholesterol, Cholesterol-Ester (18:1, Delta 11) -> cholesterol + cis-vaccenic acid + H+ | lysosome | 3.1.1.13 | LIPA or CEL | 377822 Closed in the default model.
Hydrolysis of 1-Timnodnoyl-Cholesterol, Cholesterol-Ester (20:5, Delta 5, 8, 11, 14, 17) | H2O + 1-Timnodnoyl-Cholesterol, Cholesterol-Ester (20:5, Delta 5,8,11,14,17) -> cholesterol + EPA + H+ | lysosome | 3.1.1.13 | LIPA or CEL | 377822 Closed in the default model.
Hydrolysis of Cholesteryl Arachidonate, Cholesterol-Ester (20:4, Delta 5, 8, 11, 14) | H2O + Cholesteryl Arachidonate, Cholesterol-Ester (20:4, Delta 5,8,11,14) -> arachidonate + cholesterol + H+ | lysosome | 3.1.1.13 | LIPA or CEL | 377822 Closed in the default model.
Hydrolysis of Cholesteryl Docosahexanoate, Cholesterol-Ester (22:6, Delta 4, 7, 10, 13, 16, 19) | H2O + Cholesteryl Docosahexanoate, Cholesterol-Ester (22:6, Delta 4,7,10,13,16,19) -> cholesterol + DHA + H+ | lysosome | 3.1.1.13 | LIPA or CEL | 377822 Closed in the default model.
Formation of Mevalonate-Lactone | (R)-mevalonate + H+ -> H2O + Mevalonate-Lactone | cytosol | - | - | 11522061 Closed in the default model.

Genes: HMGCS1, MVD, GGPS1, FDPS, CYP27A1, DHCR24, AACS, HMGCL, HMGCLL1, ACAT2, HMGCR, TM7SF2, NSDHL, HSD17B4, MSMO1, DHCR7, EBP, IDI1, IDI2, CYP4F8, LSS, SC5D, CYP7A1, MVK, PMVK, SQLE, FDFT1, CYP51A1, HSD17B7, LIPA, CEL

Subsystem: Cholesterol metabolism